Pathway: Biosynthesis of amino acids - Aggregatibacter actinomycetemcomitans ANH9381
KEGG pathway aao01230
Organism: Aggregatibacter actinomycetemcomitans ANH9381 (Prokaryotes > Bacteria > other Gammaproteobacteria > Aggregatibacter)
Genes are placed on KEGG's reference pathway by orthology. The organism may not use every step.
Only part of this genome's gene assignments is listed here.
Class: Pathway map

This map presents a modular architecture of the biosynthesis pathways of twenty amino acids, which may be viewed as consisting of the core part and its extensions. The core part is the KEGG module for conversion of three-carbon compounds from glyceraldehyde-3P to pyruvate, together with the pathways around serine and glycine. This KEGG module is the most conserved one in the KEGG MODULE database and is found in almost all the completely sequenced genomes. The extensions are the pathways containing the reaction modules RM001, RM033, RM032, and RM002 for biosynthesis of branched-chain amino acids (left) and basic amino acids (bottom), and the pathways for biosynthesis of histidine and aromatic amino acids (top right). It is interesting to note that the so-called essential amino acids that cannot be synthesized in human and other organisms generally appear in these extensions. Furthermore, the bottom extension of basic amino acids appears to be most divergent containing multiple pathways for lysine biosynthesis and multiple gene sets for arginine biosynthesis.

Methionine biosynthesis, aspartate => homoserine => methionine (module M00017, complete in this genome):
(1) L-Aspartate => 4-Phospho-L-aspartate. ATP + L-Aspartate <=> ADP + 4-Phospho-L-aspartate (R00480, EC 2.7.2.4). Catalysed by bifunctional aspartokinase / homoserine dehydrogenase 1: ANH9381_1861.
(2) 4-Phospho-L-aspartate => L-Aspartate 4-semialdehyde. L-Aspartate 4-semialdehyde + Orthophosphate + NADP+ <=> 4-Phospho-L-aspartate + NADPH + H+ (R02291, EC 1.2.1.11). Catalysed by aspartate-semialdehyde dehydrogenase: ANH9381_0831.
(3) L-Aspartate 4-semialdehyde => L-Homoserine. L-Homoserine + NAD+ <=> L-Aspartate 4-semialdehyde + NADH + H+ (R01773, EC 1.1.1.3). Catalysed by bifunctional aspartokinase / homoserine dehydrogenase 1: ANH9381_1861. Alternatively: L-Homoserine + NADP+ <=> L-Aspartate 4-semialdehyde + NADPH + H+ (R01775, EC 1.1.1.3). Catalysed by bifunctional aspartokinase / homoserine dehydrogenase 1: ANH9381_1861.
(4) L-Homoserine => O-Succinyl-L-homoserine. Succinyl-CoA + L-Homoserine <=> CoA + O-Succinyl-L-homoserine (R01777, EC 2.3.1.46). Catalysed by homoserine O-acetyltransferase/O-succinyltransferase: ANH9381_1592.
(5) O-Succinyl-L-homoserine => L-Cystathionine. O-Succinyl-L-homoserine + L-Cysteine <=> L-Cystathionine + Succinate (R03260, EC 2.5.1.48). Catalysed by cystathionine gamma-synthase: ANH9381_0076.
(6) From the product of step 3: L-Homoserine => O-Phospho-L-homoserine. ATP + L-Homoserine <=> ADP + O-Phospho-L-homoserine (R01771, EC 2.7.1.39). Catalysed by homoserine kinase: ANH9381_1862.
(7) O-Phospho-L-homoserine => L-Cystathionine. Reaction R13363.
(8) L-Cystathionine => L-Homocysteine. L-Cystathionine + H2O <=> L-Homocysteine + Ammonia + Pyruvate (R01286, EC 4.4.1.13). Catalysed by cysteine-S-conjugate beta-lyase: ANH9381_1241; cysteine-S-conjugate beta-lyase: ANH9381_0663.
(9) L-Homocysteine => L-Methionine. 5-Methyltetrahydropteroyltri-L-glutamate + L-Homocysteine <=> Tetrahydropteroyltri-L-glutamate + L-Methionine (R04405, EC 2.1.1.14). Catalysed by 5-methyltetrahydropteroyltriglutamate--homocysteine methyltransferase: ANH9381_2006.

Shikimate pathway, phosphoenolpyruvate + erythrose-4P => chorismate (module M00022, complete in this genome):
(1) Phosphoenolpyruvate + D-Erythrose 4-phosphate => 2-Dehydro-3-deoxy-D-arabino-heptonate 7-phosphate. Phosphoenolpyruvate + D-Erythrose 4-phosphate + H2O <=> 2-Dehydro-3-deoxy-D-arabino-heptonate 7-phosphate + Orthophosphate (R01826, EC 2.5.1.54). Catalysed by 3-deoxy-7-phosphoheptulonate synthase: ANH9381_1317.
(2) 2-Dehydro-3-deoxy-D-arabino-heptonate 7-phosphate => 3-Dehydroquinate. 2-Dehydro-3-deoxy-D-arabino-heptonate 7-phosphate <=> 3-Dehydroquinate + Orthophosphate (R03083, EC 4.2.3.4). Catalysed by 3-dehydroquinate synthase: ANH9381_0771.
(3) 3-Dehydroquinate => 3-Dehydroshikimate. 3-Dehydroquinate <=> 3-Dehydroshikimate + H2O (R03084, EC 4.2.1.10). Catalysed by 3-dehydroquinate dehydratase II: ANH9381_0280.
(4) 3-Dehydroshikimate => Shikimate. Shikimate + NADP+ <=> 3-Dehydroshikimate + NADPH + H+ (R02413, EC 1.1.1.25). Catalysed by shikimate dehydrogenase: ANH9381_0555.
(5) Shikimate => Shikimate 3-phosphate. ATP + Shikimate <=> ADP + Shikimate 3-phosphate (R02412, EC 2.7.1.71). Catalysed by shikimate kinase: ANH9381_0770.
(6) Shikimate 3-phosphate => 5-O-(1-Carboxyvinyl)-3-phosphoshikimate. Phosphoenolpyruvate + Shikimate 3-phosphate <=> Orthophosphate + 5-O-(1-Carboxyvinyl)-3-phosphoshikimate (R03460, EC 2.5.1.19). Catalysed by 3-phosphoshikimate 1-carboxyvinyltransferase: ANH9381_2172.
(7) 5-O-(1-Carboxyvinyl)-3-phosphoshikimate => Chorismate. 5-O-(1-Carboxyvinyl)-3-phosphoshikimate <=> Chorismate + Orthophosphate (R01714, EC 4.2.3.5). Catalysed by chorismate synthase: ANH9381_1984.

Tryptophan biosynthesis, chorismate => tryptophan (module M00023, complete in this genome):
(1) Chorismate => Anthranilate. Chorismate + Ammonia <=> Anthranilate + Pyruvate + H2O (R00985, EC 4.1.3.27). Catalysed by anthranilate synthase component I: ANH9381_1714; anthranilate synthase component II: ANH9381_1715. Alternatively: Chorismate + L-Glutamine <=> Anthranilate + Pyruvate + L-Glutamate (R00986, EC 4.1.3.27). Catalysed by anthranilate synthase component I: ANH9381_1714; anthranilate synthase component II: ANH9381_1715.
(2) Anthranilate => N-(5-Phospho-D-ribosyl)anthranilate. N-(5-Phospho-D-ribosyl)anthranilate + Diphosphate <=> Anthranilate + 5-Phospho-alpha-D-ribose 1-diphosphate (R01073, EC 2.4.2.18). Catalysed by anthranilate phosphoribosyltransferase: ANH9381_1717.
(3) N-(5-Phospho-D-ribosyl)anthranilate <=> 1-(2-Carboxyphenylamino)-1-deoxy-D-ribulose 5-phosphate (R03509, EC 5.3.1.24). Catalysed by indole-3-glycerol phosphate synthase / phosphoribosylanthranilate isomerase: ANH9381_1720.
(4) 1-(2-Carboxyphenylamino)-1-deoxy-D-ribulose 5-phosphate => Indoleglycerol phosphate. 1-(2-Carboxyphenylamino)-1-deoxy-D-ribulose 5-phosphate <=> Indoleglycerol phosphate + CO2 + H2O (R03508, EC 4.1.1.48). Catalysed by indole-3-glycerol phosphate synthase / phosphoribosylanthranilate isomerase: ANH9381_1720.
(5) Indoleglycerol phosphate => L-Tryptophan. L-Serine + Indoleglycerol phosphate <=> L-Tryptophan + D-Glyceraldehyde 3-phosphate + H2O (R02722, EC 4.2.1.20). Catalysed by tryptophan synthase alpha chain: ANH9381_1733; tryptophan synthase beta chain: ANH9381_1732.

Glycolysis, core module involving three-carbon compounds (module M00002, complete in this genome):
(1) Glycerone phosphate <=> D-Glyceraldehyde 3-phosphate. D-Glyceraldehyde 3-phosphate <=> Glycerone phosphate (R01015, EC 5.3.1.1). Catalysed by triosephosphate isomerase (TIM): ANH9381_0285.
(2) D-Glyceraldehyde 3-phosphate <=> 3-Phospho-D-glyceroyl phosphate. D-Glyceraldehyde 3-phosphate + Orthophosphate + NAD+ <=> 3-Phospho-D-glyceroyl phosphate + NADH + H+ (R01061, EC 1.2.1.12). Catalysed by glyceraldehyde 3-phosphate dehydrogenase (phosphorylating): ANH9381_1814.
(3) 3-Phospho-D-glyceroyl phosphate <=> 3-Phospho-D-glycerate. ATP + 3-Phospho-D-glycerate <=> ADP + 3-Phospho-D-glyceroyl phosphate (R01512, EC 2.7.2.3). Catalysed by phosphoglycerate kinase: ANH9381_0676.
(4) 3-Phospho-D-glycerate <=> 2-Phospho-D-glycerate. 2-Phospho-D-glycerate <=> 3-Phospho-D-glycerate (R01518, EC 5.4.2.11). Catalysed by 2,3-bisphosphoglycerate-dependent phosphoglycerate mutase: ANH9381_0472.
(5) 2-Phospho-D-glycerate <=> Phosphoenolpyruvate. 2-Phospho-D-glycerate <=> Phosphoenolpyruvate + H2O (R00658, EC 4.2.1.11). Catalysed by enolase 1/2/3: ANH9381_0977.
(6) Phosphoenolpyruvate => Pyruvate. ATP + Pyruvate <=> ADP + Phosphoenolpyruvate (R00200, EC 2.7.1.40). Catalysed by pyruvate kinase: ANH9381_1736.

Pentose phosphate pathway, non-oxidative phase, fructose-6P => ribose-5P (module M00007, complete in this genome):
(1) D-Fructose 6-phosphate + D-Glyceraldehyde 3-phosphate <=> D-Erythrose 4-phosphate + D-Xylulose 5-phosphate (R01067, EC 2.2.1.1). Catalysed by transketolase: ANH9381_0593, ANH9381_2025, ANH9381_2026.
(2) D-Erythrose 4-phosphate + D-Fructose 6-phosphate <=> Sedoheptulose 7-phosphate + D-Glyceraldehyde 3-phosphate. Sedoheptulose 7-phosphate + D-Glyceraldehyde 3-phosphate <=> D-Erythrose 4-phosphate + D-Fructose 6-phosphate (R08575, EC 2.2.1.2). Catalysed by transaldolase: ANH9381_0592.
(3) Sedoheptulose 7-phosphate + D-Glyceraldehyde 3-phosphate <=> D-Ribose 5-phosphate + D-Xylulose 5-phosphate (R01641, EC 2.2.1.1). Catalysed by transketolase: ANH9381_0593, ANH9381_2025, ANH9381_2026.
(4) D-Xylulose 5-phosphate <=> D-Ribulose 5-phosphate. D-Ribulose 5-phosphate <=> D-Xylulose 5-phosphate (R01529, EC 5.1.3.1). Catalysed by ribulose-phosphate 3-epimerase: ANH9381_0688.
(5) D-Ribulose 5-phosphate <=> D-Ribose 5-phosphate. D-Ribose 5-phosphate <=> D-Ribulose 5-phosphate (R01056, EC 5.3.1.6). Catalysed by ribose 5-phosphate isomerase A: ANH9381_1873.

Serine biosynthesis, glycerate-3P => serine (module M00020, complete in this genome):
(1) 3-Phospho-D-glycerate <=> 3-Phosphonooxypyruvate. 3-Phospho-D-glycerate + NAD+ <=> 3-Phosphonooxypyruvate + NADH + H+ (R01513, EC 1.1.1.95). Catalysed by D-3-phosphoglycerate dehydrogenase / 2-oxoglutarate reductase: ANH9381_1874.
(2) 3-Phosphonooxypyruvate <=> O-Phospho-L-serine. O-Phospho-L-serine + 2-Oxoglutarate <=> 3-Phosphonooxypyruvate + L-Glutamate (R04173, EC 2.6.1.52). Catalysed by phosphoserine aminotransferase: ANH9381_2170.
(3) O-Phospho-L-serine => L-Serine. O-Phospho-L-serine + H2O <=> L-Serine + Orthophosphate (R00582, EC 3.1.3.3). Catalysed by phosphoserine phosphatase: ANH9381_0103.

Arginine biosynthesis, ornithine => arginine (module M00844, complete in this genome):
(1) Carbamoyl phosphate + L-Ornithine => L-Citrulline. Carbamoyl phosphate + L-Ornithine <=> Orthophosphate + L-Citrulline (R01398, EC 2.1.3.3). Catalysed by ornithine carbamoyltransferase: ANH9381_0416.
(2) L-Citrulline + L-Aspartate => N-(L-Arginino)succinate. ATP + L-Citrulline + L-Aspartate <=> AMP + Diphosphate + N-(L-Arginino)succinate (R01954, EC 6.3.4.5). Catalysed by argininosuccinate synthase: ANH9381_1465.
(3) N-(L-Arginino)succinate => L-Arginine + Fumarate. N-(L-Arginino)succinate <=> Fumarate + L-Arginine (R01086, EC 4.3.2.1). Catalysed by argininosuccinate lyase: ANH9381_0304.

Cysteine biosynthesis, serine => cysteine (module M00021, complete in this genome):
(1) L-Serine => O-Acetyl-L-serine. L-Serine + Acetyl-CoA <=> O-Acetyl-L-serine + CoA (R00586, EC 2.3.1.30). Catalysed by serine O-acetyltransferase: ANH9381_0633.
(2) O-Acetyl-L-serine + Hydrogen sulfide => L-Cysteine. O-Acetyl-L-serine + Hydrogen sulfide <=> L-Cysteine + Acetate (R00897, EC 2.5.1.47). Catalysed by cysteine synthase: ANH9381_1902.

Lysine biosynthesis, succinyl-DAP pathway, aspartate => lysine (module M00016, partly present):
(1) L-Aspartate => 4-Phospho-L-aspartate. Reaction R00480 (ANH9381_1861), as in step 1 of module M00017.
(2) 4-Phospho-L-aspartate => L-Aspartate 4-semialdehyde. Reaction R02291 (ANH9381_0831), as in step 2 of module M00017.
(3) L-Aspartate 4-semialdehyde => (2S,4S)-4-Hydroxy-2,3,4,5-tetrahydrodipicolinate. L-Aspartate 4-semialdehyde + Pyruvate <=> (2S,4S)-4-Hydroxy-2,3,4,5-tetrahydrodipicolinate + H2O (R10147, EC 4.3.3.7). Catalysed by 4-hydroxy-tetrahydrodipicolinate synthase: ANH9381_1852.
(4) (2S,4S)-4-Hydroxy-2,3,4,5-tetrahydrodipicolinate => 2,3,4,5-Tetrahydrodipicolinate. 2,3,4,5-Tetrahydrodipicolinate + NAD+ + H2O <=> (2S,4S)-4-Hydroxy-2,3,4,5-tetrahydrodipicolinate + NADH + H+ (R04198, EC 1.17.1.8). Catalysed by 4-hydroxy-tetrahydrodipicolinate reductase: ANH9381_1327. Alternatively: 2,3,4,5-Tetrahydrodipicolinate + NADP+ + H2O <=> (2S,4S)-4-Hydroxy-2,3,4,5-tetrahydrodipicolinate + NADPH + H+ (R04199, EC 1.17.1.8). Catalysed by 4-hydroxy-tetrahydrodipicolinate reductase: ANH9381_1327.
(5) 2,3,4,5-Tetrahydrodipicolinate => N-Succinyl-2-L-amino-6-oxoheptanedioate. Succinyl-CoA + 2,3,4,5-Tetrahydrodipicolinate + H2O <=> CoA + N-Succinyl-2-L-amino-6-oxoheptanedioate (R04365, EC 2.3.1.117). Catalysed by 2,3,4,5-tetrahydropyridine-2,6-dicarboxylate N-succinyltransferase: ANH9381_1588.
(6) N-Succinyl-2-L-amino-6-oxoheptanedioate => N-Succinyl-LL-2,6-diaminoheptanedioate. Reaction R04475.
(7) N-Succinyl-LL-2,6-diaminoheptanedioate => LL-2,6-Diaminoheptanedioate. N-Succinyl-LL-2,6-diaminoheptanedioate + H2O <=> Succinate + LL-2,6-Diaminoheptanedioate (R02734, EC 3.5.1.18). Catalysed by succinyl-diaminopimelate desuccinylase: ANH9381_1122.
(8) LL-2,6-Diaminoheptanedioate <=> meso-2,6-Diaminoheptanedioate (R02735, EC 5.1.1.7). Catalysed by diaminopimelate epimerase: ANH9381_0838.
(9) meso-2,6-Diaminoheptanedioate => L-Lysine. meso-2,6-Diaminoheptanedioate <=> L-Lysine + CO2 (R00451, EC 4.1.1.20). Catalysed by diaminopimelate decarboxylase: ANH9381_1054.

Phenylalanine biosynthesis, chorismate => phenylpyruvate => phenylalanine (module M00024, partly present):
(1) Chorismate <=> Prephenate (R01715, EC 5.4.99.5). Catalysed by chorismate mutase / prephenate dehydratase: ANH9381_1119; chorismate mutase / prephenate dehydrogenase: ANH9381_1584.
(2) Prephenate => Phenylpyruvate. Prephenate <=> Phenylpyruvate + H2O + CO2 (R01373, EC 4.2.1.51). Catalysed by chorismate mutase / prephenate dehydratase: ANH9381_1119.
(3) Phenylpyruvate => L-Phenylalanine. L-Phenylalanine + 2-Oxoglutarate <=> Phenylpyruvate + L-Glutamate (R00694, EC 2.6.1.1, 2.6.1.9). Catalysed by aspartate aminotransferase: ANH9381_1687; histidinol-phosphate aminotransferase: ANH9381_2171, ANH9381_2184.

Tyrosine biosynthesis, chorismate => HPP => tyrosine (module M00025, partly present):
(1) Chorismate => Prephenate. Reaction R01715 (ANH9381_1119, ANH9381_1584), as in step 1 of module M00024.
(2) Prephenate => 3-(4-Hydroxyphenyl)pyruvate. Prephenate + NAD+ <=> 3-(4-Hydroxyphenyl)pyruvate + CO2 + NADH + H+ (R01728, EC 1.3.1.12). Catalysed by chorismate mutase / prephenate dehydrogenase: ANH9381_1584.
(3) 3-(4-Hydroxyphenyl)pyruvate => L-Tyrosine. L-Tyrosine + 2-Oxoglutarate <=> 3-(4-Hydroxyphenyl)pyruvate + L-Glutamate (R00734, EC 2.6.1.1, 2.6.1.9). Catalysed by aspartate aminotransferase: ANH9381_1687; histidinol-phosphate aminotransferase: ANH9381_2171, ANH9381_2184.

Cysteine biosynthesis, methionine => cysteine (module M00609, partly present):
(1) L-Methionine => S-Adenosyl-L-methionine. Orthophosphate + Diphosphate + S-Adenosyl-L-methionine <=> ATP + L-Methionine + H2O (R00177, EC 2.5.1.6). Catalysed by S-adenosylmethionine synthetase: ANH9381_0207.
(2) S-Adenosyl-L-methionine => S-Adenosyl-L-homocysteine. Reaction R10404.
(3) S-Adenosyl-L-homocysteine => S-Ribosyl-L-homocysteine. S-Adenosyl-L-homocysteine + H2O <=> S-Ribosyl-L-homocysteine + Adenine (R00194, EC 3.2.2.9). Catalysed by adenosylhomocysteine nucleosidase: ANH9381_1405.
(4) S-Ribosyl-L-homocysteine => L-Homocysteine. S-Ribosyl-L-homocysteine <=> (S)-4,5-Dihydroxypentane-2,3-dione + L-Homocysteine (R01291, EC 4.4.1.21). Catalysed by S-ribosylhomocysteine lyase: ANH9381_0512.
(5) L-Homocysteine => L-Cystathionine. Reaction R10305.
(6) L-Cystathionine => L-Cysteine. Reaction R01001.

Formaldehyde assimilation, ribulose monophosphate pathway (module M00345, partly present):
(1) D-Ribulose 5-phosphate + Formaldehyde <=> D-arabino-Hex-3-ulose 6-phosphate. Reaction R05338.
(2) D-arabino-Hex-3-ulose 6-phosphate <=> D-Fructose 6-phosphate. Reaction R05339.
(3) D-Fructose 6-phosphate <=> D-Fructose 1,6-bisphosphate. ATP + D-Fructose 6-phosphate <=> ADP + D-Fructose 1,6-bisphosphate (R00756, EC 2.7.1.11). Catalysed by 6-phosphofructokinase 1: ANH9381_0141.
(4) D-Fructose 1,6-bisphosphate <=> D-Glyceraldehyde 3-phosphate. D-Fructose 1,6-bisphosphate <=> Glycerone phosphate + D-Glyceraldehyde 3-phosphate (R01068, EC 4.1.2.13). Catalysed by fructose-bisphosphate aldolase, class II: ANH9381_0677.

Proline biosynthesis, glutamate => proline (module M00015, partly present):
(1) L-Glutamate => L-Glutamyl 5-phosphate. Reaction R00239.
(2) L-Glutamyl 5-phosphate => L-Glutamate 5-semialdehyde. L-Glutamate 5-semialdehyde + Orthophosphate + NADP+ <=> L-Glutamyl 5-phosphate + NADPH + H+ (R03313, EC 1.2.1.41). Catalysed by glutamate-5-semialdehyde dehydrogenase: ANH9381_0091.
(3) L-Glutamate 5-semialdehyde => (S)-1-Pyrroline-5-carboxylate. L-Glutamate 5-semialdehyde <=> (S)-1-Pyrroline-5-carboxylate + H2O (R03314). Non-enzymatic.
(4) (S)-1-Pyrroline-5-carboxylate => L-Proline. L-Proline + NADP+ <=> (S)-1-Pyrroline-5-carboxylate + NADPH + H+ (R01251, EC 1.5.1.2). Catalysed by pyrroline-5-carboxylate reductase: ANH9381_0117.

Further reactions:
- Pyruvate => (S)-2-Acetolactate. (S)-2-Acetolactate + CO2 <=> 2 Pyruvate (R00226, EC 2.2.1.6). Catalysed by acetolactate synthase I/II/III large subunit: ANH9381_0682.
- 3-Methyl-2-oxobutanoic acid <=> L-Valine. L-Valine + 2-Oxoglutarate <=> 3-Methyl-2-oxobutanoic acid + L-Glutamate (R01214, EC 2.6.1.42). Catalysed by branched-chain amino acid aminotransferase: ANH9381_1431.
- 2-Oxobutanoate => (S)-2-Aceto-2-hydroxybutanoate. Pyruvate + 2-Oxobutanoate <=> (S)-2-Aceto-2-hydroxybutanoate + CO2 (R08648, EC 2.2.1.6). Catalysed by acetolactate synthase I/II/III large subunit: ANH9381_0682.
- (S)-3-Methyl-2-oxopentanoic acid <=> L-Isoleucine. L-Isoleucine + 2-Oxoglutarate <=> (S)-3-Methyl-2-oxopentanoic acid + L-Glutamate (R02199, EC 2.6.1.42). Catalysed by branched-chain amino acid aminotransferase: ANH9381_1431.
- O-Phospho-L-homoserine => L-Threonine. O-Phospho-L-homoserine + H2O <=> L-Threonine + Orthophosphate (R01466, EC 4.2.3.1). Catalysed by threonine synthase: ANH9381_1864.
- L-Arogenate => L-Phenylalanine. L-Arogenate <=> L-Phenylalanine + H2O + CO2 (R00691, EC 4.2.1.51). Catalysed by chorismate mutase / prephenate dehydratase: ANH9381_1119.
- D-Ribose 5-phosphate => 5-Phospho-alpha-D-ribose 1-diphosphate. ATP + D-Ribose 5-phosphate <=> AMP + 5-Phospho-alpha-D-ribose 1-diphosphate (R01049, EC 2.7.6.1). Catalysed by ribose-phosphate pyrophosphokinase: ANH9381_2163.
- Phosphoribosyl-AMP => 5-(5-Phospho-D-ribosylaminoformimino)-1-(5-phosphoribosyl)-imidazole-4-carboxamide. Phosphoribosyl-AMP + H2O <=> 5-(5-Phospho-D-ribosylaminoformimino)-1-(5-phosphoribosyl)-imidazole-4-carboxamide (R04037, EC 3.5.4.19). Catalysed by phosphoribosyl-AMP cyclohydrolase: ANH9381_0827.
- 3-(Imidazol-4-yl)-2-oxopropyl phosphate => L-Histidinol phosphate. L-Histidinol phosphate + 2-Oxoglutarate <=> 3-(Imidazol-4-yl)-2-oxopropyl phosphate + L-Glutamate (R03243, EC 2.6.1.9). Catalysed by histidinol-phosphate aminotransferase: ANH9381_2171, ANH9381_2184.
- L-Aspartate <=> Oxaloacetate. L-Aspartate + 2-Oxoglutarate <=> Oxaloacetate + L-Glutamate (R00355, EC 2.6.1.1). Catalysed by aspartate aminotransferase: ANH9381_1687.
- L-Aspartate => L-Asparagine. ATP + L-Aspartate + Ammonia <=> AMP + Diphosphate + L-Asparagine (R00483, EC 6.3.1.1). Catalysed by aspartate--ammonia ligase: ANH9381_0419.
- L-Glutamate => L-Glutamine. ATP + L-Glutamate + Ammonia <=> ADP + Orthophosphate + L-Glutamine (R00253, EC 6.3.1.2). Catalysed by glutamine synthetase: ANH9381_1843.
- Glycine <=> L-Serine. 5,10-Methylenetetrahydrofolate + Glycine + H2O <=> Tetrahydrofolate + L-Serine (R00945, EC 2.1.2.1). Catalysed by glycine hydroxymethyltransferase: ANH9381_2216.
- L-Serine => Pyruvate. L-Serine <=> Pyruvate + Ammonia (R00220, EC 4.3.1.17). Catalysed by L-serine dehydratase: ANH9381_0210.
- 2-Oxoglutarate <=> L-Glutamate. L-Alanine + 2-Oxoglutarate <=> Pyruvate + L-Glutamate (R00258, EC 2.6.1.2). Catalysed by alanine-synthesizing transaminase: ANH9381_0202.
- (S)-1-Pyrroline-5-carboxylate => L-Proline. L-Proline + NAD+ <=> (S)-1-Pyrroline-5-carboxylate + NADH + H+ (R01248, EC 1.5.1.2). Catalysed by pyrroline-5-carboxylate reductase: ANH9381_0117.
- O-Phospho-L-serine => L-Cysteine. O-Phospho-L-serine + Hydrogen sulfide <=> L-Cysteine + Orthophosphate (R07274, EC 2.5.1.47). Catalysed by cysteine synthase: ANH9381_1902.
- L-Leucine <=> 4-Methyl-2-oxopentanoate. L-Leucine + 2-Oxoglutarate <=> 4-Methyl-2-oxopentanoate + L-Glutamate (R01090, EC 2.6.1.42). Catalysed by branched-chain amino acid aminotransferase: ANH9381_1431.

Modules complete in this genome:
- Serine biosynthesis, glycerate-3P => serine (M00020)
- Cysteine biosynthesis, serine => cysteine (M00021)
- Shikimate pathway, phosphoenolpyruvate + erythrose-4P => chorismate (M00022)
- Tryptophan biosynthesis, chorismate => tryptophan (M00023)
- Glycolysis, core module involving three-carbon compounds (M00002)
- PRPP biosynthesis, ribose-5P => PRPP (M00005)
- Pentose phosphate pathway, non-oxidative phase, fructose-6P => ribose-5P (M00007)
- Methionine biosynthesis, aspartate => homoserine => methionine (M00017)
- Threonine biosynthesis, aspartate => homoserine => threonine (M00018)
- Arginine biosynthesis, ornithine => arginine (M00844)
